Pathway: Biosynthesis of cofactors - Christensenella minuta
KEGG pathway cmiu01240
Organism: Christensenella minuta (Prokaryotes > Bacteria > Clostridia > Christensenella)
Derived from the reference map by orthology, which does not show that the pathway is active here.
Class: Pathway map

De novo pyrimidine biosynthesis, glutamine (+ PRPP) => UMP (module M00051, complete in this genome):
Step 1: L-Glutamine => Carbamoyl phosphate. 2 ATP + L-Glutamine + HCO3- + H2O <=> 2 ADP + Orthophosphate + L-Glutamate + Carbamoyl phosphate (R00575, EC 6.3.5.5). Catalysed by carbamoyl-phosphate synthase large subunit: B1H56_06680; carbamoyl-phosphate synthase small subunit: B1H56_04965.
Step 2: Carbamoyl phosphate => N-Carbamoyl-L-aspartate. Carbamoyl phosphate + L-Aspartate <=> Orthophosphate + N-Carbamoyl-L-aspartate (R01397, EC 2.1.3.2). Catalysed by aspartate carbamoyltransferase catalytic subunit: B1H56_02500; aspartate carbamoyltransferase regulatory subunit: B1H56_02505.
Step 3: N-Carbamoyl-L-aspartate => (S)-Dihydroorotate. (S)-Dihydroorotate + H2O <=> N-Carbamoyl-L-aspartate (R01993, EC 3.5.2.3). Catalysed by dihydroorotase: B1H56_04975.
Step 4: (S)-Dihydroorotate => Orotate. (S)-Dihydroorotate + NAD+ <=> Orotate + H+ + NADH (R01869, EC 1.3.1.14). Catalysed by dihydroorotate dehydrogenase electron transfer subunit: B1H56_04960; dihydroorotate dehydrogenase (NAD+) catalytic subunit: B1H56_04955.
Step 5: Orotate + 5-Phospho-alpha-D-ribose 1-diphosphate => Orotidine 5'-phosphate. Orotidine 5'-phosphate + Diphosphate <=> Orotate + 5-Phospho-alpha-D-ribose 1-diphosphate (R01870, EC 2.4.2.10). Catalysed by orotate phosphoribosyltransferase: B1H56_04950.
Step 6: Orotidine 5'-phosphate => UMP. Orotidine 5'-phosphate <=> UMP + CO2 (R00965, EC 4.1.1.23). Catalysed by orotidine-5'-phosphate decarboxylase: pyrF (B1H56_04970).

Coenzyme A biosynthesis, pantothenate => CoA (module M00120, complete in this genome):
Step 1: Pantothenate => D-4'-Phosphopantothenate. ATP + Pantothenate <=> ADP + D-4'-Phosphopantothenate (R03018, EC 2.7.1.33). Catalysed by type III pantothenate kinase: B1H56_07745.
Step 2: D-4'-Phosphopantothenate => (R)-4'-Phosphopantothenoyl-L-cysteine. CTP + D-4'-Phosphopantothenate + L-Cysteine <=> CMP + Diphosphate + (R)-4'-Phosphopantothenoyl-L-cysteine (R04231, EC 6.3.2.5). Catalysed by phosphopantothenoylcysteine decarboxylase / phosphopantothenate---cysteine ligase: coaBC (B1H56_04240).
Step 3: (R)-4'-Phosphopantothenoyl-L-cysteine => Pantetheine 4'-phosphate. (R)-4'-Phosphopantothenoyl-L-cysteine <=> Pantetheine 4'-phosphate + CO2 (R03269, EC 4.1.1.36). Catalysed by phosphopantothenoylcysteine decarboxylase / phosphopantothenate---cysteine ligase: coaBC.
Step 4: Pantetheine 4'-phosphate => Dephospho-CoA. ATP + Pantetheine 4'-phosphate <=> Diphosphate + Dephospho-CoA (R03035, EC 2.7.7.3). Catalysed by pantetheine-phosphate adenylyltransferase: B1H56_03325.
Step 5: Dephospho-CoA => CoA. ATP + Dephospho-CoA <=> ADP + CoA (R00130, EC 2.7.1.24). Catalysed by dephospho-CoA kinase: B1H56_05345.

C1-unit interconversion, prokaryotes (module M00140, complete in this genome):
Step 1: Tetrahydrofolate => 5,10-Methylenetetrahydrofolate. 5,10-Methylenetetrahydrofolate + Glycine + H2O <=> Tetrahydrofolate + L-Serine (R00945, EC 2.1.2.1). Catalysed by glycine hydroxymethyltransferase: B1H56_03375.
Step 2: 5,10-Methylenetetrahydrofolate <=> 5,10-Methenyltetrahydrofolate. 5,10-Methylenetetrahydrofolate + NADP+ <=> 5,10-Methenyltetrahydrofolate + NADPH (R01220, EC 1.5.1.5). Catalysed by methylenetetrahydrofolate dehydrogenase (NADP+) / methenyltetrahydrofolate cyclohydrolase: B1H56_03850.
Step 3: 5,10-Methenyltetrahydrofolate <=> 10-Formyltetrahydrofolate. 5,10-Methenyltetrahydrofolate + H2O <=> 10-Formyltetrahydrofolate + H+ (R01655, EC 3.5.4.9). Catalysed by methylenetetrahydrofolate dehydrogenase (NADP+) / methenyltetrahydrofolate cyclohydrolase: B1H56_03850.
Step 4: 10-Formyltetrahydrofolate => Tetrahydrofolate. Tetrahydrofolate + Formate + ATP <=> ADP + Orthophosphate + 10-Formyltetrahydrofolate (R00943, EC 6.3.4.3). Catalysed by formate--tetrahydrofolate ligase: B1H56_04790.

Cobalamin biosynthesis, cobyrinate a,c-diamide => cobalamin (module M00122, partly present):
Step 1: Cob(II)yrinate a,c diamide => Adenosyl cobyrinate a,c diamide. 2 ATP + 2 Cob(II)yrinate a,c diamide + [Reduced NADPH---hemoprotein reductase] <=> 2 Triphosphate + 2 Adenosyl cobyrinate a,c diamide + [Oxidized NADPH---hemoprotein reductase] (R12184, EC 2.5.1.17). Catalysed by cob(I)alamin adenosyltransferase: B1H56_04340.
Step 2: Adenosyl cobyrinate a,c diamide => Adenosyl cobyrinate hexaamide. Reaction R05225. No gene is listed for this step.
Step 3: Adenosyl cobyrinate hexaamide => Adenosyl cobinamide. Reaction R07302. No gene is listed for this step.
Step 4: Adenosyl cobinamide => Adenosyl cobinamide phosphate. Adenosyl cobinamide + ATP <=> Adenosyl cobinamide phosphate + ADP (R05221, EC 2.7.1.156). Catalysed by adenosylcobinamide kinase / adenosylcobinamide-phosphate guanylyltransferase: B1H56_03280. Alternatively: Adenosyl cobinamide + GTP <=> Adenosyl cobinamide phosphate + GDP (R06558, EC 2.7.1.156). Catalysed by adenosylcobinamide kinase / adenosylcobinamide-phosphate guanylyltransferase: B1H56_03280.
Step 5: Adenosyl cobinamide phosphate => Adenosine-GDP-cobinamide. Adenosyl cobinamide phosphate + GTP <=> Adenosine-GDP-cobinamide + Diphosphate (R05222, EC 2.7.7.62). Catalysed by adenosylcobinamide kinase / adenosylcobinamide-phosphate guanylyltransferase: B1H56_03280.
Step 6: New starting compound: Dimethylbenzimidazole => N1-(5-Phospho-alpha-D-ribosyl)-5,6-dimethylbenzimidazole. Nicotinate D-ribonucleotide + Dimethylbenzimidazole <=> Nicotinate + N1-(5-Phospho-alpha-D-ribosyl)-5,6-dimethylbenzimidazole + H+ (R04148, EC 2.4.2.21). Catalysed by nicotinate-nucleotide--dimethylbenzimidazole phosphoribosyltransferase: cobT (B1H56_07805).
Step 7: N1-(5-Phospho-alpha-D-ribosyl)-5,6-dimethylbenzimidazole => alpha-Ribazole. N1-(5-Phospho-alpha-D-ribosyl)-5,6-dimethylbenzimidazole + H2O <=> alpha-Ribazole + Orthophosphate (R04594, EC 3.1.3.73). Catalysed by alpha-ribazole phosphatase: B1H56_03285.
Step 8: Adenosine-GDP-cobinamide + alpha-Ribazole => Cobamide coenzyme. Cobamide coenzyme + GMP <=> Adenosine-GDP-cobinamide + alpha-Ribazole (R05223, EC 2.7.8.26). Catalysed by adenosylcobinamide-GDP ribazoletransferase: B1H56_10725.

Pimeloyl-ACP biosynthesis, BioC-BioH pathway, malonyl-ACP => pimeloyl-ACP (module M00572, partly present):
Step 1: Malonyl-[acyl-carrier protein] => Malonyl-[acp] methyl ester. Reaction R09543. No gene is listed for this step.
Step 2: Malonyl-[acp] methyl ester => 3-Ketoglutaryl-[acp] methyl ester. Malonyl-[acp] methyl ester + Malonyl-[acyl-carrier protein] <=> 3-Ketoglutaryl-[acp] methyl ester + CO2 + Acyl-carrier protein (R10115, EC 2.3.1.179). Catalysed by 3-oxoacyl-[acyl-carrier-protein] synthase II: fabF (B1H56_00400).
Step 3: 3-Ketoglutaryl-[acp] methyl ester => 3-Hydroxyglutaryl-[acp] methyl ester. 3-Ketoglutaryl-[acp] methyl ester + NADPH + H+ <=> 3-Hydroxyglutaryl-[acp] methyl ester + NADP+ (R10116, EC 1.1.1.100). Catalysed by 3-oxoacyl-[acyl-carrier protein] reductase: fabG (B1H56_00395), B1H56_00465, B1H56_01830, B1H56_07720, B1H56_10015.
Step 4: 3-Hydroxyglutaryl-[acp] methyl ester => Enoylglutaryl-[acp] methyl ester. 3-Hydroxyglutaryl-[acp] methyl ester <=> Enoylglutaryl-[acp] methyl ester + H2O (R10117, EC 4.2.1.59). Catalysed by 3-hydroxyacyl-[acyl-carrier-protein] dehydratase: B1H56_00410.
Step 5: Enoylglutaryl-[acp] methyl ester => Glutaryl-[acp] methyl ester. Reaction R10118. No gene is listed for this step.
Step 6: Glutaryl-[acp] methyl ester => 3-Ketopimeloyl-[acp] methyl ester. Glutaryl-[acp] methyl ester + Malonyl-[acyl-carrier protein] <=> 3-Ketopimeloyl-[acp] methyl ester + CO2 + Acyl-carrier protein (R10119, EC 2.3.1.179). Catalysed by 3-oxoacyl-[acyl-carrier-protein] synthase II: fabF.
Step 7: 3-Ketopimeloyl-[acp] methyl ester => 3-Hydroxypimeloyl-[acp] methyl ester. 3-Ketopimeloyl-[acp] methyl ester + NADPH + H+ <=> 3-Hydroxypimeloyl-[acp] methyl ester + NADP+ (R10120, EC 1.1.1.100). Catalysed by 3-oxoacyl-[acyl-carrier protein] reductase: fabG, B1H56_00465, B1H56_01830, B1H56_07720, B1H56_10015.
Step 8: 3-Hydroxypimeloyl-[acp] methyl ester => Enoylpimeloyl-[acp] methyl ester. 3-Hydroxypimeloyl-[acp] methyl ester <=> Enoylpimeloyl-[acp] methyl ester + H2O (R10121, EC 4.2.1.59). Catalysed by 3-hydroxyacyl-[acyl-carrier-protein] dehydratase: B1H56_00410.
Step 9: Enoylpimeloyl-[acp] methyl ester => Pimeloyl-[acyl-carrier protein] methyl ester. Reaction R10122. No gene is listed for this step.
Step 10: Pimeloyl-[acyl-carrier protein] methyl ester => Pimeloyl-[acyl-carrier protein]. Reaction R09725. No gene is listed for this step.

Adenine ribonucleotide biosynthesis, IMP => ADP,ATP (module M00049, partly present):
Step 1: IMP => N6-(1,2-Dicarboxyethyl)-AMP. GTP + IMP + L-Aspartate <=> GDP + Orthophosphate + N6-(1,2-Dicarboxyethyl)-AMP (R01135, EC 6.3.4.4). Catalysed by adenylosuccinate synthase: B1H56_00220.
Step 2: N6-(1,2-Dicarboxyethyl)-AMP => AMP. N6-(1,2-Dicarboxyethyl)-AMP <=> Fumarate + AMP (R01083, EC 4.3.2.2). Catalysed by adenylosuccinate lyase: B1H56_03575.
Step 3: AMP => ADP. ATP + AMP <=> 2 ADP (R00127, EC 2.7.4.3). Catalysed by adenylate kinase: B1H56_10135.
Step 4: ADP => ATP. Reaction R00331. No gene is listed for this step.

Pyrimidine ribonucleotide biosynthesis, UMP => UDP/UTP,CDP/CTP (module M00052, partly present):
Step 1: UMP <=> UDP. ATP + UMP <=> ADP + UDP (R00158, EC 2.7.4.22). Catalysed by uridylate kinase: B1H56_04115.
Step 2: UDP <=> UTP. Reaction R00156. No gene is listed for this step.
Step 3: UTP => CTP. ATP + UTP + Ammonia <=> ADP + Orthophosphate + CTP (R00571, EC 6.3.4.2). Catalysed by CTP synthase: B1H56_02050. Alternatively: ATP + UTP + L-Glutamine + H2O <=> ADP + Orthophosphate + CTP + L-Glutamate (R00573, EC 6.3.4.2). Catalysed by CTP synthase: B1H56_02050.
Step 4: CTP <=> CDP. Reaction R00570. No gene is listed for this step.

Further reactions:
L-Glutamate => L-Glutamyl-tRNA(Glu). tRNA(Glu) + L-Glutamate + ATP <=> L-Glutamyl-tRNA(Glu) + Diphosphate + AMP (R05578, EC 6.1.1.17). Catalysed by glutamyl-tRNA synthetase: B1H56_00645.
Riboflavin => FMN. ATP + Riboflavin <=> ADP + FMN (R00549, EC 2.7.1.26). Catalysed by riboflavin kinase / FMN adenylyltransferase: B1H56_03435.
FMN => FAD. ATP + FMN <=> Diphosphate + FAD (R00161, EC 2.7.7.2). Catalysed by riboflavin kinase / FMN adenylyltransferase: B1H56_03435.
Adenylyl-[sulfur-carrier protein] => Thiocarboxy-[sulfur-carrier protein]. [Enzyme]-S-sulfanylcysteine + Adenylyl-[sulfur-carrier protein] + Reduced acceptor <=> AMP + Thiocarboxy-[sulfur-carrier protein] + [Enzyme]-cysteine + Acceptor (R07461, EC 2.8.1.4). Catalysed by tRNA uracil 4-sulfurtransferase: B1H56_07555.
L-Tyrosine => Iminoglycine. L-Tyrosine + S-Adenosyl-L-methionine + Reduced acceptor <=> Iminoglycine + 4-Cresol + 5'-Deoxyadenosine + L-Methionine + Acceptor (R10246, EC 4.1.99.19). Catalysed by 2-iminoacetate synthase: hydG (B1H56_02590).
L-Formylkynurenine => L-Kynurenine. L-Formylkynurenine + H2O <=> Formate + L-Kynurenine (R01959, EC 3.5.1.9). Catalysed by arylformamidase: B1H56_06110.
Nicotinate D-ribonucleotide => Deamino-NAD+. ATP + Nicotinate D-ribonucleotide <=> Diphosphate + Deamino-NAD+ (R03005, EC 2.7.7.18). Catalysed by nicotinate-nucleotide adenylyltransferase: nadD (B1H56_00740).
Deamino-NAD+ => NAD+. ATP + Deamino-NAD+ + Ammonia <=> AMP + Diphosphate + NAD+ (R00189, EC 6.3.1.5). Catalysed by NAD+ synthase: nadE (B1H56_07685).
D-Fructose 6-phosphate => D-Mannose 6-phosphate. D-Mannose 6-phosphate <=> D-Fructose 6-phosphate (R00772, EC 5.3.1.8). Catalysed by mannose-6-phosphate isomerase: B1H56_13785.
Dihydropteroate => Dihydrofolate. ATP + Dihydropteroate + L-Glutamate <=> ADP + Orthophosphate + Dihydrofolate (R02237, EC 6.3.2.12, 6.3.2.17). Catalysed by dihydrofolate synthase / folylpolyglutamate synthase: B1H56_05150.
D-Glucose 1-phosphate => UDP-glucose. UTP + D-Glucose 1-phosphate <=> Diphosphate + UDP-glucose (R00289, EC 2.7.7.9). Catalysed by UTP--glucose-1-phosphate uridylyltransferase: galU (B1H56_04750).
UDP-glucose => UDP-glucuronate. UDP-glucose + H2O + 2 NAD+ <=> UDP-glucuronate + 2 NADH + 2 H+ (R00286, EC 1.1.1.22). Catalysed by UDPglucose 6-dehydrogenase: B1H56_06940.
2-Oxo-3-hydroxy-4-phosphobutanoate <=> O-Phospho-4-hydroxy-L-threonine. O-Phospho-4-hydroxy-L-threonine + 2-Oxoglutarate <=> 2-Oxo-3-hydroxy-4-phosphobutanoate + L-Glutamate (R05085, EC 2.6.1.52). Catalysed by phosphoserine aminotransferase: B1H56_12465.
Thiamine => Thiamin diphosphate. ATP + Thiamine <=> AMP + Thiamin diphosphate (R00619, EC 2.7.6.2). Catalysed by thiamine pyrophosphokinase: B1H56_04190.
Dethiobiotin => Biotin. Dethiobiotin + Sulfur donor + 2 S-Adenosyl-L-methionine + 2 e- + 2 H+ <=> Biotin + 2 L-Methionine + 2 5'-Deoxyadenosine (R01078, EC 2.8.1.6). Catalysed by biotin synthase: B1H56_02585, bioB (B1H56_06410).
(2R)-O-Phospho-3-sulfolactate => (2R)-3-Sulfolactate. (2R)-O-Phospho-3-sulfolactate + H2O <=> (2R)-3-Sulfolactate + Orthophosphate (R05789, EC 3.1.3.71). Catalysed by 2-phosphosulfolactate phosphatase: B1H56_05635.
L-Valine <=> 3-Methyl-2-oxobutanoic acid. L-Valine + 2-Oxoglutarate <=> 3-Methyl-2-oxobutanoic acid + L-Glutamate (R01214, EC 2.6.1.42). Catalysed by branched-chain amino acid aminotransferase: B1H56_00350.
3-Aminopropanal => beta-Alanine. 3-Aminopropanal + NAD+ + H2O <=> beta-Alanine + NADH + H+ (R00904, EC 1.2.1.3). Catalysed by aldehyde dehydrogenase (NAD+): B1H56_02180, B1H56_02515.
D-Ribose 5-phosphate + D-Glyceraldehyde 3-phosphate + L-Glutamine => Pyridoxal phosphate. D-Ribose 5-phosphate + D-Glyceraldehyde 3-phosphate + L-Glutamine <=> Pyridoxal phosphate + L-Glutamate + 3 H2O + Orthophosphate (R10089, EC 4.3.3.6). Catalysed by pyridoxal 5'-phosphate synthase pdxS subunit: B1H56_05490; pyridoxal 5'-phosphate synthase pdxT subunit: B1H56_05485.
NAD+ => NADP+. ATP + NAD+ <=> ADP + NADP+ (R00104, EC 2.7.1.23). Catalysed by NAD+ kinase: B1H56_03485.
Tetrahydrofolate <=> THF-L-glutamate. ATP + Tetrahydrofolate + L-Glutamate <=> ADP + Orthophosphate + THF-L-glutamate (R00942, EC 6.3.2.17). Catalysed by dihydrofolate synthase / folylpolyglutamate synthase: B1H56_05150.
Enzyme N6-(dihydrolipoyl)lysine <=> Enzyme N6-(lipoyl)lysine. Enzyme N6-(dihydrolipoyl)lysine + NAD+ <=> Enzyme N6-(lipoyl)lysine + NADH + H+ (R07618, EC 1.8.1.4). Catalysed by dihydrolipoyl dehydrogenase: lpdA (B1H56_00500), lpdA (B1H56_07350), lpdA (B1H56_13745).
L-Methionine => S-Adenosyl-L-methionine. Orthophosphate + Diphosphate + S-Adenosyl-L-methionine <=> ATP + L-Methionine + H2O (R00177, EC 2.5.1.6). Catalysed by S-adenosylmethionine synthetase: B1H56_08775.
Nicotinate => Nicotinate D-ribonucleotide. Nicotinate D-ribonucleotide + Diphosphate + ADP + Orthophosphate <=> Nicotinate + 5-Phospho-alpha-D-ribose 1-diphosphate + ATP + H2O + H+ (R01724, EC 6.3.4.21). Catalysed by nicotinate phosphoribosyltransferase: B1H56_05055.
Cob(I)alamin => Cobamide coenzyme. ATP + Cob(I)alamin <=> Triphosphate + Cobamide coenzyme (R01492, EC 2.5.1.17). Catalysed by cob(I)alamin adenosyltransferase: B1H56_04340.
L-Cysteine => [Enzyme]-S-sulfanylcysteine. [Enzyme]-cysteine + L-Cysteine <=> [Enzyme]-S-sulfanylcysteine + L-Alanine (R07460, EC 2.8.1.7). Catalysed by cysteine desulfurase: nifS (B1H56_02340), nifS (B1H56_02945), B1H56_07560.
Octanoic acid => [Lipoyl-carrier protein E2]-N6-octanoyl-L-lysine. ATP + Octanoic acid + Lipoyl-carrier protein E2 <=> [Lipoyl-carrier protein E2]-N6-octanoyl-L-lysine + AMP + Diphosphate (R12429, EC 6.3.1.20). Catalysed by lipoate---protein ligase: B1H56_08235.
THF-polyglutamate <=> THF-polyglutamate. ATP + THF-polyglutamate(n) + L-Glutamate <=> ADP + Orthophosphate + THF-polyglutamate(n+1) (R04241, EC 6.3.2.17). Catalysed by dihydrofolate synthase / folylpolyglutamate synthase: B1H56_05150.

Modules complete in this genome:
De novo pyrimidine biosynthesis, glutamine (+ PRPP) => UMP (M00051)
C1-unit interconversion, prokaryotes (M00140)
Coenzyme A biosynthesis, pantothenate => CoA (M00120)
Pyridoxal phosphate biosynthesis, R5P + glyceraldehyde-3P + glutamine => pyridoxal-P (M00916)
